Starch and sucrose metabolism in Bacillus cereus BAG4X12 1
Subsystem of AGORA2 Bacillus cereus BAG4X12 1, a genome-scale metabolic model of Bacillus cereus BAG4X12 1, version 2.01. It holds 24 reactions and 23 genes.

reaction | equation | compartment | EC | gene rule | PMID
AMY1e: Alpha-Amylase, Extracellular (Strch1 -> Strch2) | 8 H2O + starch, structure 1 (1,6-{7[1,4-Glc], 4[1,4-Glc]}) => 8 D-glucose + starch, structure 2 (1,6-{2[1,4-Glc], [1,4-Glc]}) | extracellular space | - | - | -
O16G2e: Oligo-1, 6-Glucosidase (Strch2 ->Strch3), Extracellular | H2O + starch, structure 2 (1,6-{2[1,4-Glc], [1,4-Glc]}) => D-glucose + Maltose | extracellular space | - | - | -
AMY2e: Alpha-Amylase, Extracellular (Glygn2 -> Glygn4) | glycogen, structure 2 (glycogenin-1,6-{7[1,4-Glc], 4[1,4-Glc]}) + 8 H2O => 8 D-glucose + glycogen, structure 4 (glycogenin-1,6-{2[1,4-Glc], [1,4-Glc]}) | extracellular space | - | - | -
O16G1e: Oligo-1, 6-Glucosidase (Glygn4 -> Glygn5), Extracellular | glycogen, structure 4 (glycogenin-1,6-{2[1,4-Glc], [1,4-Glc]}) + H2O => D-glucose + glycogen, structure 5 (glycogenin-2[1,4-Glc]) | extracellular space | - | - | -
GAMYe: Glucoamylase, Extracellular (Glygn5 -> Malt) | glycogen, structure 5 (glycogenin-2[1,4-Glc]) + H2O => Tyr-194 of apo-glycogenin protein (primer for glycogen synthesis) + Maltose | extracellular space | - | - | -
BGLA: 1,4-beta-D-Glucan glucohydrolase | cellobiose + H2O => 2 D-glucose | cytosol | 3.2.1.21 | IE9_RS17435 | -
MADGBG: beta-glucosidase (methyl-alpha-D-glucoside) | H2O + alpha-Methyl-D-glucoside <=> D-glucose + methanol | cytosol | 3.2.1.21 | IE9_RS17435 | -
MBDGBG: beta-glucosidase | H2O + beta-Methylglucoside <=> D-glucose + methanol | cytosol | 3.2.1.21 | IE9_RS17435 | -
S1FBFRCTSLT: Sucrose:sucrose 1F-beta-D-fructosyltransferase | 2 Sucrose <=> 1F-beta-D-Fructosylsucrose + D-glucose | cytosol | - | WP_000658374.1 or WP_000150184.1 or IE9_RS02200 or IE9_RS22100 | -
DEXTRINASE: Maltodextrin glucosidase (dextrin) | Dextrin + 5 H2O => 6 D-glucose | cytosol | 3.2.1.20 | IE9_RS18720 or WP_001044703.1 or WP_002101282.1 | -
GLCS1: glycogen synthase (ADPGlc) | ADP alpha-D-glucoside(2-) => ADP + Glycogen + H+ | cytosol | 2.4.1.21 | IE9_RS22990 | -
GLCP: glycogen phosphorylase | Glycogen + phosphate => D-Glucose 1-phosphate | cytosol | - | IE9_RS22985 or WP_000494111.1 | -
G16BPSi: 3 phospho D glyceroyl phosphate alpha D glucose 1 phosphate 6 phosphotransferase | 3-Phospho-D-glyceroyl phosphate + D-Glucose 1-phosphate => 3-Phospho-D-glycerate + Alpha-D-Glucose 1,6-bisphosphate | cytosol | - | IE9_RS21635 | -
G1PCT: Glucose-1-phosphate cytidylyltransferase (EC 2.7.7.33) | CTP + D-Glucose 1-phosphate + H+ <=> CDPglucose + Diphosphate | cytosol | 2.7.7.33 | WP_000648805.1 or IE9_RS15465 or IE9_RS16145 or WP_000864433.1 | -
G1PPTi: D Glucose 1 phosphate D glucose 1 phosphate 6 phosphotransferase irreversible | 2 D-Glucose 1-phosphate + H+ => Alpha-D-Glucose 1,6-bisphosphate + D-glucose | cytosol | - | WP_001227486.1 | -
ISOMALT: Isomaltose 6-alpha-D-glucanohydrolase | H2O + Isomaltose, Brachiose => 2 D-glucose | cytosol | 3.2.1.10 | WP_002101282.1 or IE9_RS18720 or WP_001044703.1 | -
MLTG5: Maltodextrin glucosidase (maltoheptaose) | H2O + maltoheptaose => D-glucose + Maltohexaose | cytosol | 3.2.1.1 | WP_001044703.1 or IE9_RS18720 or WP_002101282.1 | -
MLTG4: Maltodextrin glucosidase (maltohexaose) | H2O + Maltohexaose => D-glucose + maltopentaose | cytosol | 3.2.1.1 | WP_002101282.1 or IE9_RS18720 or WP_001044703.1 | -
MLTG3: Maltodextrin glucosidase (maltopentaose) | H2O + maltopentaose => D-glucose + Maltotetraose | cytosol | 3.2.1.1 | WP_001044703.1 or IE9_RS18720 or WP_002101282.1 | -
MLTG2: Maltodextrin glucosidase (maltotetraose) | H2O + Maltotetraose => D-glucose + maltotriose | cytosol | 3.2.1.1 | WP_002101282.1 or IE9_RS18720 or WP_001044703.1 | -
MLTG1: Maltodextrin Glucosidase (Maltotriose) | H2O + maltotriose => D-glucose + Maltose | cytosol | 3.2.1.20 | IE9_RS18720 or WP_001044703.1 or WP_002101282.1 | -
MALT: Alpha-Glucosidase | H2O + Maltose => 2 D-glucose | cytosol | 3.2.1.20 | (WP_001044703.1 or IE9_RS18720 or WP_002101282.1) or IE9_RS01225 | -
MALTATr: maltose O-acetyltransferase | Acetyl-CoA + Maltose <=> Acetyl-maltose + CoA | cytosol | 2.3.1.79 | (WP_000845593.1 or IE9_RS21945) or (IE9_RS15950 or IE9_RS11310) | -
TRE6PH: trehalose-6-phosphate hydrolase | H2O + alpha,alpha-Trehalose 6-phosphate => D-Glucose 6-phosphate + D-glucose | cytosol | 3.2.1.93 | IE9_RS02360 | -

Genes: IE9_RS17435, IE9_RS18720, WP_001044703.1, WP_002101282.1, IE9_RS21635, WP_000648805.1, IE9_RS15465, IE9_RS16145, WP_000864433.1, WP_001227486.1, IE9_RS22985, WP_000494111.1, IE9_RS22990, IE9_RS01225, WP_000845593.1, IE9_RS21945, IE9_RS15950, IE9_RS11310, WP_000658374.1, WP_000150184.1, IE9_RS02200, IE9_RS22100, IE9_RS02360